Fluorobenzoate degradation in Renibacterium salmoninarum (strain ATCC 33209 / DSM 20767 / JCM 11484 / NBRC 15589 / NCIMB 2235)
Subsystem of Path2Models BMID000000142039, a genome-scale metabolic model of Renibacterium salmoninarum (strain ATCC 33209 / DSM 20767 / JCM 11484 / NBRC 15589 / NCIMB 2235). It holds 2 reactions and 2 genes.
The model assigns no subsystems; reactions are grouped by the KEGG pathway of their KEGG reaction, so a group may be only a fragment of its pathway. Arrows are two-way because the pipeline did not curate directions.

1. 4-fluoromuconolactone lactonohydrolase, EC 3.1.1.45
   H2O + 4-Fluoromuconolactone ⇌ 2 H(+) + maleylacetate + fluoride  (intracellular)
   Genes: RSal33209_2357 or RSal33209_2854

2. 5-fluoromuconolactone lactonohydrolase, EC 3.1.1.45
   H2O + 5-Fluoromuconolactone ⇌ 2 H(+) + maleylacetate + fluoride  (intracellular)
   Genes: RSal33209_2357 or RSal33209_2854